Metabolic pathways - Microbacterium binotii (part 1 of 7)
KEGG pathway mbin01100
Organism: Microbacterium binotii (Prokaryotes > Bacteria > Actinomycetota > Microbacterium)
The steps and any description are KEGG's general ones. This genome's genes are matched to them by orthology.
Only part of this genome's gene assignments is listed here.
Class: Pathway map

Citrate cycle (TCA cycle, Krebs cycle) (module M00009, complete in this genome):
(1) Acetyl-CoA + Oxaloacetate <=> Citrate. Citrate + CoA <=> Acetyl-CoA + H2O + Oxaloacetate (R00351, EC 2.3.3.1). Catalysed by citrate synthase: LXM64_06445.
(2) Citrate <=> Isocitrate. Citrate <=> cis-Aconitate + H2O (R01325, EC 4.2.1.3). Catalysed by aconitate hydratase: LXM64_09005. Then: Isocitrate <=> cis-Aconitate + H2O (R01900, EC 4.2.1.3). Catalysed by aconitate hydratase: LXM64_09005. Alternatively: Citrate <=> Isocitrate (R01324, EC 4.2.1.3). Catalysed by aconitate hydratase: LXM64_09005.
(3) Isocitrate <=> 2-Oxoglutarate. Isocitrate + NADP+ <=> Oxalosuccinate + NADPH + H+ (R01899, EC 1.1.1.42). Catalysed by isocitrate dehydrogenase: LXM64_12530. Then: Oxalosuccinate <=> 2-Oxoglutarate + CO2 (R00268, EC 1.1.1.42). Catalysed by isocitrate dehydrogenase: LXM64_12530. Alternatively: Isocitrate + NADP+ <=> 2-Oxoglutarate + CO2 + NADPH + H+ (R00267, EC 1.1.1.42). Catalysed by isocitrate dehydrogenase: LXM64_12530.
(4) 2-Oxoglutarate + Enzyme N6-(lipoyl)lysine => [Dihydrolipoyllysine-residue succinyltransferase] S-succinyldihydrolipoyllysine. 2-Oxoglutarate + Thiamin diphosphate <=> 3-Carboxy-1-hydroxypropyl-ThPP + CO2 (R00621, EC 1.2.4.2). Catalysed by multifunctional 2-oxoglutarate metabolism enzyme: LXM64_11765. Then: 3-Carboxy-1-hydroxypropyl-ThPP + Enzyme N6-(lipoyl)lysine <=> [Dihydrolipoyllysine-residue succinyltransferase] S-succinyldihydrolipoyllysine + Thiamin diphosphate (R03316, EC 1.2.4.2). Catalysed by multifunctional 2-oxoglutarate metabolism enzyme: LXM64_11765. Alternatively: 2-Oxoglutarate + Enzyme N6-(lipoyl)lysine <=> [Dihydrolipoyllysine-residue succinyltransferase] S-succinyldihydrolipoyllysine + CO2 (R01700, EC 1.2.4.2). Catalysed by multifunctional 2-oxoglutarate metabolism enzyme: LXM64_11765.
(5) [Dihydrolipoyllysine-residue succinyltransferase] S-succinyldihydrolipoyllysine => Succinyl-CoA + Enzyme N6-(dihydrolipoyl)lysine. Succinyl-CoA + Enzyme N6-(dihydrolipoyl)lysine <=> CoA + [Dihydrolipoyllysine-residue succinyltransferase] S-succinyldihydrolipoyllysine (R02570, EC 2.3.1.61). Catalysed by multifunctional 2-oxoglutarate metabolism enzyme: LXM64_11765.
(6) Enzyme N6-(dihydrolipoyl)lysine <=> Enzyme N6-(lipoyl)lysine. Enzyme N6-(dihydrolipoyl)lysine + NAD+ <=> Enzyme N6-(lipoyl)lysine + NADH + H+ (R07618, EC 1.8.1.4). Catalysed by dihydrolipoyl dehydrogenase: lpdA (LXM64_09095), lpdA (LXM64_10140).
(7) Succinyl-CoA <=> Succinate. ATP + Succinate + CoA <=> ADP + Orthophosphate + Succinyl-CoA (R00405, EC 6.2.1.5). Catalysed by succinyl-CoA synthetase alpha subunit: sucD (LXM64_12605); succinyl-CoA synthetase beta subunit: sucC (LXM64_12610).
(8) Succinate <=> Fumarate. Quinone + Succinate <=> Hydroquinone + Fumarate (R02164, EC 1.3.5.1). Catalysed by succinate dehydrogenase flavoprotein subunit: sdhA (LXM64_12290); succinate dehydrogenase iron-sulfur subunit: LXM64_12295; succinate dehydrogenase cytochrome b subunit: sdhC (LXM64_12280); succinate dehydrogenase membrane anchor subunit: LXM64_12285.
(9) Fumarate <=> (S)-Malate. (S)-Malate <=> Fumarate + H2O (R01082, EC 4.2.1.2). Catalysed by fumarate hydratase, class II: LXM64_05965.
(10) (S)-Malate <=> Oxaloacetate. (S)-Malate + NAD+ <=> Oxaloacetate + NADH + H+ (R00342, EC 1.1.1.37). Catalysed by malate dehydrogenase: LXM64_01260. Alternatively: (S)-Malate + Quinone <=> Oxaloacetate + Hydroquinone (R00361, EC 1.1.5.4). Catalysed by malate dehydrogenase (quinone): mqo (LXM64_04540).

Pentose phosphate pathway (Pentose phosphate cycle) (module M00004, complete in this genome):
(1) beta-D-Glucose 6-phosphate <=> D-Glucono-1,5-lactone 6-phosphate. beta-D-Glucose 6-phosphate + NADP+ <=> D-Glucono-1,5-lactone 6-phosphate + NADPH + H+ (R02736, EC 1.1.1.363, 1.1.1.49). Catalysed by glucose-6-phosphate 1-dehydrogenase: zwf (LXM64_08145), LXM64_15225. Alternatively: beta-D-Glucose 6-phosphate + NAD+ <=> D-Glucono-1,5-lactone 6-phosphate + NADH + H+ (R10907, EC 1.1.1.363). Catalysed by glucose-6-phosphate 1-dehydrogenase: zwf, LXM64_15225.
(2) D-Glucono-1,5-lactone 6-phosphate <=> 6-Phospho-D-gluconate. D-Glucono-1,5-lactone 6-phosphate + H2O <=> 6-Phospho-D-gluconate (R02035, EC 3.1.1.31). Catalysed by 6-phosphogluconolactonase: pgl (LXM64_02910), pgl (LXM64_08135).
(3) 6-Phospho-D-gluconate <=> D-Ribulose 5-phosphate. 6-Phospho-D-gluconate + NADP+ <=> D-Ribulose 5-phosphate + CO2 + NADPH + H+ (R01528, EC 1.1.1.44). Catalysed by 6-phosphogluconate dehydrogenase: gndA (LXM64_05790), gnd (LXM64_10220). Alternatively: 6-Phospho-D-gluconate + NAD+ <=> D-Ribulose 5-phosphate + CO2 + NADH + H+ (R10221, EC 1.1.1.343). Catalysed by 6-phosphogluconate dehydrogenase: gndA, gnd.
(4) D-Ribulose 5-phosphate <=> D-Xylulose 5-phosphate (R01529, EC 5.1.3.1). Catalysed by ribulose-phosphate 3-epimerase: rpe (LXM64_08560).
(5) From the product of step 3: D-Ribulose 5-phosphate <=> D-Ribose 5-phosphate. D-Ribose 5-phosphate <=> D-Ribulose 5-phosphate (R01056, EC 5.3.1.6). Catalysed by ribose 5-phosphate isomerase B: LXM64_07905.
(6) D-Ribose 5-phosphate + D-Xylulose 5-phosphate <=> Sedoheptulose 7-phosphate + D-Glyceraldehyde 3-phosphate. Sedoheptulose 7-phosphate + D-Glyceraldehyde 3-phosphate <=> D-Ribose 5-phosphate + D-Xylulose 5-phosphate (R01641, EC 2.2.1.1). Catalysed by transketolase: tkt (LXM64_08160), LXM64_14890, LXM64_14895.
(7) Sedoheptulose 7-phosphate + D-Glyceraldehyde 3-phosphate <=> D-Erythrose 4-phosphate + D-Fructose 6-phosphate (R08575, EC 2.2.1.2). Catalysed by transaldolase: tal (LXM64_08155).
(8) D-Erythrose 4-phosphate + D-Xylulose 5-phosphate <=> D-Fructose 6-phosphate + D-Glyceraldehyde 3-phosphate. D-Fructose 6-phosphate + D-Glyceraldehyde 3-phosphate <=> D-Erythrose 4-phosphate + D-Xylulose 5-phosphate (R01067, EC 2.2.1.1). Catalysed by transketolase: tkt, LXM64_14890, LXM64_14895.
(9) D-Fructose 6-phosphate <=> alpha-D-Glucose 6-phosphate. alpha-D-Glucose 6-phosphate <=> D-Fructose 6-phosphate (R13199, EC 5.3.1.9). Catalysed by glucose-6-phosphate isomerase: pgi (LXM64_05760), LXM64_08150.
(10) alpha-D-Glucose 6-phosphate <=> beta-D-Glucose 6-phosphate (R02739, EC 5.3.1.9). Catalysed by glucose-6-phosphate isomerase: pgi, LXM64_08150.

Valine/isoleucine biosynthesis, pyruvate => valine / 2-oxobutanoate => isoleucine (module M00019, complete in this genome):
(1) Pyruvate <=> (S)-2-Acetolactate. (S)-2-Acetolactate + CO2 <=> 2 Pyruvate (R00226, EC 2.2.1.6). Catalysed by acetolactate synthase I/II/III large subunit: LXM64_07165, LXM64_14845; acetolactate synthase I/III small subunit: ilvN (LXM64_07170).
(2) (S)-2-Acetolactate <=> 3-Hydroxy-3-methyl-2-oxobutanoic acid (R05071, EC 1.1.1.86). Catalysed by ketol-acid reductoisomerase: ilvC (LXM64_07175).
(3) 3-Hydroxy-3-methyl-2-oxobutanoic acid => (R)-2,3-Dihydroxy-3-methylbutanoate. (R)-2,3-Dihydroxy-3-methylbutanoate + NADP+ <=> 3-Hydroxy-3-methyl-2-oxobutanoic acid + NADPH + H+ (R04440, EC 1.1.1.86). Catalysed by ketol-acid reductoisomerase: ilvC.
* Alternative to steps 2-3: (S)-2-Acetolactate => (R)-2,3-Dihydroxy-3-methylbutanoate. (R)-2,3-Dihydroxy-3-methylbutanoate + NADP+ <=> (S)-2-Acetolactate + NADPH + H+ (R04439, EC 1.1.1.86). Catalysed by ketol-acid reductoisomerase: ilvC.
(4) (R)-2,3-Dihydroxy-3-methylbutanoate <=> 3-Methyl-2-oxobutanoic acid. (R)-2,3-Dihydroxy-3-methylbutanoate <=> 3-Methyl-2-oxobutanoic acid + H2O (R04441, EC 4.2.1.9). Catalysed by dihydroxy-acid dehydratase: ilvD (LXM64_07160), LXM64_14025.
(5) 3-Methyl-2-oxobutanoic acid <=> L-Valine. L-Valine + 2-Oxoglutarate <=> 3-Methyl-2-oxobutanoic acid + L-Glutamate (R01214, EC 2.6.1.42). Catalysed by branched-chain amino acid aminotransferase: LXM64_07215.
(6) New starting compound: 2-Oxobutanoate <=> (S)-2-Aceto-2-hydroxybutanoate. Pyruvate + 2-Oxobutanoate <=> (S)-2-Aceto-2-hydroxybutanoate + CO2 (R08648, EC 2.2.1.6). Catalysed by acetolactate synthase I/II/III large subunit: LXM64_07165, LXM64_14845; acetolactate synthase I/III small subunit: ilvN.
(7) (S)-2-Aceto-2-hydroxybutanoate <=> (R)-3-Hydroxy-3-methyl-2-oxopentanoate (R05069, EC 1.1.1.86). Catalysed by ketol-acid reductoisomerase: ilvC.
(8) (R)-3-Hydroxy-3-methyl-2-oxopentanoate => (R)-2,3-Dihydroxy-3-methylpentanoate. (R)-2,3-Dihydroxy-3-methylpentanoate + NADP+ <=> (R)-3-Hydroxy-3-methyl-2-oxopentanoate + NADPH + H+ (R05068, EC 1.1.1.86). Catalysed by ketol-acid reductoisomerase: ilvC.
(9) (R)-2,3-Dihydroxy-3-methylpentanoate <=> (S)-3-Methyl-2-oxopentanoic acid. (R)-2,3-Dihydroxy-3-methylpentanoate <=> (S)-3-Methyl-2-oxopentanoic acid + H2O (R05070, EC 4.2.1.9). Catalysed by dihydroxy-acid dehydratase: ilvD, LXM64_14025.
(10) (S)-3-Methyl-2-oxopentanoic acid <=> L-Isoleucine. L-Isoleucine + 2-Oxoglutarate <=> (S)-3-Methyl-2-oxopentanoic acid + L-Glutamate (R02199, EC 2.6.1.42). Catalysed by branched-chain amino acid aminotransferase: LXM64_07215.

De novo purine biosynthesis, PRPP + glutamine => IMP (module M00048, complete in this genome):
(1) 5-Phospho-alpha-D-ribose 1-diphosphate + L-Glutamine <=> 5-Phosphoribosylamine. 5-Phosphoribosylamine + Diphosphate + L-Glutamate <=> L-Glutamine + 5-Phospho-alpha-D-ribose 1-diphosphate + H2O (R01072, EC 2.4.2.14). Catalysed by amidophosphoribosyltransferase: purF (LXM64_01070).
(2) 5-Phosphoribosylamine <=> 5'-Phosphoribosylglycinamide. ATP + 5-Phosphoribosylamine + Glycine <=> ADP + Orthophosphate + 5'-Phosphoribosylglycinamide (R04144, EC 6.3.4.13). Catalysed by phosphoribosylamine---glycine ligase: purD (LXM64_01020).
(3) 5'-Phosphoribosylglycinamide <=> 5'-Phosphoribosyl-N-formylglycinamide. 10-Formyltetrahydrofolate + 5'-Phosphoribosylglycinamide <=> Tetrahydrofolate + 5'-Phosphoribosyl-N-formylglycinamide (R04325, EC 2.1.2.2). Catalysed by phosphoribosylglycinamide formyltransferase 1: purN (LXM64_12585).
(4) 5'-Phosphoribosyl-N-formylglycinamide <=> 2-(Formamido)-N1-(5'-phosphoribosyl)acetamidine. ATP + 5'-Phosphoribosyl-N-formylglycinamide + L-Glutamine + H2O <=> ADP + Orthophosphate + 2-(Formamido)-N1-(5'-phosphoribosyl)acetamidine + L-Glutamate (R04463, EC 6.3.5.3). Catalysed by phosphoribosylformylglycinamidine synthase subunit PurS: purS (LXM64_00945); phosphoribosylformylglycinamidine synthase subunit PurQ / glutaminase: purQ (LXM64_00940); phosphoribosylformylglycinamidine synthase subunit PurL: purL (LXM64_00535).
(5) 2-(Formamido)-N1-(5'-phosphoribosyl)acetamidine <=> Aminoimidazole ribotide. ATP + 2-(Formamido)-N1-(5'-phosphoribosyl)acetamidine <=> ADP + Orthophosphate + Aminoimidazole ribotide (R04208, EC 6.3.3.1). Catalysed by phosphoribosylformylglycinamidine cyclo-ligase: purM (LXM64_01065).
(6) Aminoimidazole ribotide <=> 5-Carboxyamino-1-(5-phospho-D-ribosyl)imidazole. ATP + Aminoimidazole ribotide + HCO3- <=> ADP + Orthophosphate + 5-Carboxyamino-1-(5-phospho-D-ribosyl)imidazole (R07404, EC 6.3.4.18). Catalysed by 5-(carboxyamino)imidazole ribonucleotide synthase: LXM64_12120.
(7) 5-Carboxyamino-1-(5-phospho-D-ribosyl)imidazole <=> 1-(5-Phospho-D-ribosyl)-5-amino-4-imidazolecarboxylate (R07405, EC 5.4.99.18). Catalysed by 5-(carboxyamino)imidazole ribonucleotide mutase: purE (LXM64_12115).
(8) 1-(5-Phospho-D-ribosyl)-5-amino-4-imidazolecarboxylate <=> 1-(5'-Phosphoribosyl)-5-amino-4-(N-succinocarboxamide)-imidazole. ATP + 1-(5-Phospho-D-ribosyl)-5-amino-4-imidazolecarboxylate + L-Aspartate <=> ADP + Orthophosphate + 1-(5'-Phosphoribosyl)-5-amino-4-(N-succinocarboxamide)-imidazole (R04591, EC 6.3.2.6). Catalysed by phosphoribosylaminoimidazole-succinocarboxamide synthase: LXM64_00980.
(9) 1-(5'-Phosphoribosyl)-5-amino-4-(N-succinocarboxamide)-imidazole <=> 1-(5'-Phosphoribosyl)-5-amino-4-imidazolecarboxamide. 1-(5'-Phosphoribosyl)-5-amino-4-(N-succinocarboxamide)-imidazole <=> Fumarate + 1-(5'-Phosphoribosyl)-5-amino-4-imidazolecarboxamide (R04559, EC 4.3.2.2). Catalysed by adenylosuccinate lyase: purB (LXM64_15685).
(10) 1-(5'-Phosphoribosyl)-5-amino-4-imidazolecarboxamide <=> 1-(5'-Phosphoribosyl)-5-formamido-4-imidazolecarboxamide. 10-Formyltetrahydrofolate + 1-(5'-Phosphoribosyl)-5-amino-4-imidazolecarboxamide <=> Tetrahydrofolate + 1-(5'-Phosphoribosyl)-5-formamido-4-imidazolecarboxamide (R04560, EC 2.1.2.3). Catalysed by phosphoribosylaminoimidazolecarboxamide formyltransferase / IMP cyclohydrolase: purH (LXM64_12580).
(11) 1-(5'-Phosphoribosyl)-5-formamido-4-imidazolecarboxamide <=> IMP. IMP + H2O <=> 1-(5'-Phosphoribosyl)-5-formamido-4-imidazolecarboxamide (R01127, EC 3.5.4.10). Catalysed by phosphoribosylaminoimidazolecarboxamide formyltransferase / IMP cyclohydrolase: purH.

Glycolysis (Embden-Meyerhof pathway), glucose => pyruvate (module M00001, complete in this genome):
(1) alpha-D-Glucose <=> alpha-D-Glucose 6-phosphate. ATP + alpha-D-Glucose <=> ADP + alpha-D-Glucose 6-phosphate (R01786, EC 2.7.1.2). Catalysed by glucokinase: LXM64_10090, LXM64_12500. Alternatively: Polyphosphate + alpha-D-Glucose <=> Polyphosphate + alpha-D-Glucose 6-phosphate (R02189, EC 2.7.1.63). Catalysed by polyphosphate glucokinase: LXM64_09170.
(2) alpha-D-Glucose 6-phosphate <=> D-Fructose 6-phosphate. Reaction R13199 (pgi, LXM64_08150), as in step 9 of module M00004.
(3) D-Fructose 6-phosphate <=> D-Fructose 1,6-bisphosphate. ATP + D-Fructose 6-phosphate <=> ADP + D-Fructose 1,6-bisphosphate (R00756, EC 2.7.1.11). Catalysed by ATP-dependent phosphofructokinase / diphosphate-dependent phosphofructokinase: LXM64_11200.
(4) D-Fructose 1,6-bisphosphate <=> Glycerone phosphate + D-Glyceraldehyde 3-phosphate (R01068, EC 4.1.2.13). Catalysed by fructose-bisphosphate aldolase, class II: fbaA (LXM64_06005), LXM64_13315.
(5) Glycerone phosphate <=> D-Glyceraldehyde 3-phosphate. D-Glyceraldehyde 3-phosphate <=> Glycerone phosphate (R01015, EC 5.3.1.1). Catalysed by triosephosphate isomerase (TIM): tpiA (LXM64_08120).
(6) D-Glyceraldehyde 3-phosphate <=> 3-Phospho-D-glyceroyl phosphate. D-Glyceraldehyde 3-phosphate + Orthophosphate + NAD+ <=> 3-Phospho-D-glyceroyl phosphate + NADH + H+ (R01061, EC 1.2.1.12). Catalysed by glyceraldehyde 3-phosphate dehydrogenase (phosphorylating): gap (LXM64_08110).
(7) 3-Phospho-D-glyceroyl phosphate <=> 3-Phospho-D-glycerate. ATP + 3-Phospho-D-glycerate <=> ADP + 3-Phospho-D-glyceroyl phosphate (R01512, EC 2.7.2.3). Catalysed by phosphoglycerate kinase: LXM64_08115.
(8) 3-Phospho-D-glycerate <=> 2-Phospho-D-glycerate. 2-Phospho-D-glycerate <=> 3-Phospho-D-glycerate (R01518, EC 5.4.2.11). Catalysed by 2,3-bisphosphoglycerate-dependent phosphoglycerate mutase: LXM64_04890.
(9) 2-Phospho-D-glycerate <=> Phosphoenolpyruvate. 2-Phospho-D-glycerate <=> Phosphoenolpyruvate + H2O (R00658, EC 4.2.1.11). Catalysed by enolase 1/2/3: eno (LXM64_05860).
(10) Phosphoenolpyruvate <=> Pyruvate. ATP + Pyruvate <=> ADP + Phosphoenolpyruvate (R00200, EC 2.7.1.40). Catalysed by pyruvate kinase: pyk (LXM64_08490).

Histidine biosynthesis, PRPP => histidine (module M00026, complete in this genome):
(1) 5-Phospho-alpha-D-ribose 1-diphosphate <=> 1-(5-Phospho-D-ribosyl)-ATP. 1-(5-Phospho-D-ribosyl)-ATP + Diphosphate <=> ATP + 5-Phospho-alpha-D-ribose 1-diphosphate (R01071, EC 2.4.2.17). Catalysed by ATP phosphoribosyltransferase: hisG (LXM64_08550).
(2) 1-(5-Phospho-D-ribosyl)-ATP <=> Phosphoribosyl-AMP. 1-(5-Phospho-D-ribosyl)-ATP + H2O <=> Phosphoribosyl-AMP + Diphosphate (R04035, EC 3.6.1.31). Catalysed by phosphoribosyl-ATP pyrophosphohydrolase: LXM64_08555.
(3) Phosphoribosyl-AMP <=> 5-(5-Phospho-D-ribosylaminoformimino)-1-(5-phosphoribosyl)-imidazole-4-carboxamide. Phosphoribosyl-AMP + H2O <=> 5-(5-Phospho-D-ribosylaminoformimino)-1-(5-phosphoribosyl)-imidazole-4-carboxamide (R04037, EC 3.5.4.19). Catalysed by phosphoribosyl-AMP cyclohydrolase: hisI (LXM64_08540).
(4) 5-(5-Phospho-D-ribosylaminoformimino)-1-(5-phosphoribosyl)-imidazole-4-carboxamide <=> N-(5'-Phospho-D-1'-ribulosylformimino)-5-amino-1-(5''-phospho-D-ribosyl)-4-imidazolecarboxamide (R04640, EC 5.3.1.16). Catalysed by phosphoribosyl isomerase A: priA (LXM64_10795).
(5) N-(5'-Phospho-D-1'-ribulosylformimino)-5-amino-1-(5''-phospho-D-ribosyl)-4-imidazolecarboxamide <=> D-erythro-1-(Imidazol-4-yl)glycerol 3-phosphate. N-(5'-Phospho-D-1'-ribulosylformimino)-5-amino-1-(5''-phospho-D-ribosyl)-4-imidazolecarboxamide + L-Glutamine <=> D-erythro-1-(Imidazol-4-yl)glycerol 3-phosphate + 1-(5'-Phosphoribosyl)-5-amino-4-imidazolecarboxamide + L-Glutamate (R04558, EC 4.3.2.10). Catalysed by imidazole glycerol-phosphate synthase subunit HisF: hisF (LXM64_08545); imidazole glycerol-phosphate synthase subunit HisH: hisH (LXM64_10800).
(6) D-erythro-1-(Imidazol-4-yl)glycerol 3-phosphate <=> 3-(Imidazol-4-yl)-2-oxopropyl phosphate. D-erythro-1-(Imidazol-4-yl)glycerol 3-phosphate <=> 3-(Imidazol-4-yl)-2-oxopropyl phosphate + H2O (R03457, EC 4.2.1.19). Catalysed by imidazoleglycerol-phosphate dehydratase: hisB (LXM64_10805).
(7) 3-(Imidazol-4-yl)-2-oxopropyl phosphate <=> L-Histidinol phosphate. L-Histidinol phosphate + 2-Oxoglutarate <=> 3-(Imidazol-4-yl)-2-oxopropyl phosphate + L-Glutamate (R03243, EC 2.6.1.9). Catalysed by histidinol-phosphate aminotransferase: LXM64_10810, LXM64_15660.
(8) L-Histidinol phosphate <=> L-Histidinol. L-Histidinol phosphate + H2O <=> L-Histidinol + Orthophosphate (R03013, EC 3.1.3.15). Catalysed by histidinol-phosphatase: LXM64_07100.
(9) L-Histidinol <=> L-Histidinal. L-Histidinol + NAD+ <=> L-Histidinal + NADH + H+ (R03012, EC 1.1.1.23). Catalysed by histidinol dehydrogenase: hisD (LXM64_09935).
(10) L-Histidinal <=> L-Histidine. L-Histidinal + H2O + NAD+ <=> L-Histidine + NADH + H+ (R01163, EC 1.1.1.23). Catalysed by histidinol dehydrogenase: hisD.

Lysine biosynthesis, succinyl-DAP pathway, aspartate => lysine (module M00016, complete in this genome):
(1) L-Aspartate <=> 4-Phospho-L-aspartate. ATP + L-Aspartate <=> ADP + 4-Phospho-L-aspartate (R00480, EC 2.7.2.4). Catalysed by aspartate kinase: LXM64_04520.
(2) 4-Phospho-L-aspartate <=> L-Aspartate 4-semialdehyde. L-Aspartate 4-semialdehyde + Orthophosphate + NADP+ <=> 4-Phospho-L-aspartate + NADPH + H+ (R02291, EC 1.2.1.11). Catalysed by aspartate-semialdehyde dehydrogenase: LXM64_04535.
(3) L-Aspartate 4-semialdehyde <=> (2S,4S)-4-Hydroxy-2,3,4,5-tetrahydrodipicolinate. L-Aspartate 4-semialdehyde + Pyruvate <=> (2S,4S)-4-Hydroxy-2,3,4,5-tetrahydrodipicolinate + H2O (R10147, EC 4.3.3.7). Catalysed by 4-hydroxy-tetrahydrodipicolinate synthase: dapA (LXM64_10930), LXM64_15365.
(4) (2S,4S)-4-Hydroxy-2,3,4,5-tetrahydrodipicolinate <=> 2,3,4,5-Tetrahydrodipicolinate. 2,3,4,5-Tetrahydrodipicolinate + NAD+ + H2O <=> (2S,4S)-4-Hydroxy-2,3,4,5-tetrahydrodipicolinate + NADH + H+ (R04198, EC 1.17.1.8). Catalysed by 4-hydroxy-tetrahydrodipicolinate reductase: dapB (LXM64_10985). Alternatively: 2,3,4,5-Tetrahydrodipicolinate + NADP+ + H2O <=> (2S,4S)-4-Hydroxy-2,3,4,5-tetrahydrodipicolinate + NADPH + H+ (R04199, EC 1.17.1.8). Catalysed by 4-hydroxy-tetrahydrodipicolinate reductase: dapB.
(5) 2,3,4,5-Tetrahydrodipicolinate <=> N-Succinyl-2-L-amino-6-oxoheptanedioate. Succinyl-CoA + 2,3,4,5-Tetrahydrodipicolinate + H2O <=> CoA + N-Succinyl-2-L-amino-6-oxoheptanedioate (R04365, EC 2.3.1.117). Catalysed by 2,3,4,5-tetrahydropyridine-2,6-dicarboxylate N-succinyltransferase: dapD (LXM64_06460).
(6) N-Succinyl-2-L-amino-6-oxoheptanedioate <=> N-Succinyl-LL-2,6-diaminoheptanedioate. N-Succinyl-LL-2,6-diaminoheptanedioate + 2-Oxoglutarate <=> N-Succinyl-2-L-amino-6-oxoheptanedioate + L-Glutamate (R04475, EC 2.6.1.17). Catalysed by acetylornithine/N-succinyldiaminopimelate aminotransferase: LXM64_10680; N-succinyldiaminopimelate aminotransferase: LXM64_06640.
(7) N-Succinyl-LL-2,6-diaminoheptanedioate <=> LL-2,6-Diaminoheptanedioate. N-Succinyl-LL-2,6-diaminoheptanedioate + H2O <=> Succinate + LL-2,6-Diaminoheptanedioate (R02734, EC 3.5.1.18). Catalysed by succinyl-diaminopimelate desuccinylase: dapE (LXM64_06465).
(8) LL-2,6-Diaminoheptanedioate <=> meso-2,6-Diaminoheptanedioate (R02735, EC 5.1.1.7). Catalysed by diaminopimelate epimerase: dapF (LXM64_10845).
(9) meso-2,6-Diaminoheptanedioate <=> L-Lysine. meso-2,6-Diaminoheptanedioate <=> L-Lysine + CO2 (R00451, EC 4.1.1.20). Catalysed by diaminopimelate decarboxylase: lysA (LXM64_11550).

Gluconeogenesis, oxaloacetate => fructose-6P (module M00003, complete in this genome):
(1) Oxaloacetate <=> Phosphoenolpyruvate. GTP + Oxaloacetate <=> GDP + Phosphoenolpyruvate + CO2 (R00431, EC 4.1.1.32). Catalysed by phosphoenolpyruvate carboxykinase (GTP): LXM64_12375. Alternatively: ITP + Oxaloacetate <=> IDP + Phosphoenolpyruvate + CO2 (R00726, EC 4.1.1.32). Catalysed by phosphoenolpyruvate carboxykinase (GTP): LXM64_12375.
(2) Phosphoenolpyruvate <=> 2-Phospho-D-glycerate. Reaction R00658 (eno), as in step 9 of module M00001.
(3) 2-Phospho-D-glycerate <=> 3-Phospho-D-glycerate. Reaction R01518 (LXM64_04890), as in step 8 of module M00001.
(4) 3-Phospho-D-glycerate <=> 3-Phospho-D-glyceroyl phosphate. Reaction R01512 (LXM64_08115), as in step 7 of module M00001.
(5) 3-Phospho-D-glyceroyl phosphate <=> D-Glyceraldehyde 3-phosphate. Reaction R01061 (gap), as in step 6 of module M00001.
(6) D-Glyceraldehyde 3-phosphate <=> Glycerone phosphate. Reaction R01015 (tpiA), as in step 5 of module M00001.
(7) Glycerone phosphate + D-Glyceraldehyde 3-phosphate <=> D-Fructose 1,6-bisphosphate. Reaction R01068 (fbaA, LXM64_13315), as in step 4 of module M00001.
(8) D-Fructose 1,6-bisphosphate <=> D-Fructose 6-phosphate. D-Fructose 1,6-bisphosphate + H2O <=> D-Fructose 6-phosphate + Orthophosphate (R00762, EC 3.1.3.11). Catalysed by fructose-1,6-bisphosphatase II: glpX (LXM64_06010).

Methionine biosynthesis, aspartate => homoserine => methionine (module M00017, complete in this genome):
(1) L-Aspartate <=> 4-Phospho-L-aspartate. Reaction R00480 (LXM64_04520), as in step 1 of module M00016.
(2) 4-Phospho-L-aspartate <=> L-Aspartate 4-semialdehyde. Reaction R02291 (LXM64_04535), as in step 2 of module M00016.
(3) L-Aspartate 4-semialdehyde <=> L-Homoserine. L-Homoserine + NAD+ <=> L-Aspartate 4-semialdehyde + NADH + H+ (R01773, EC 1.1.1.3). Catalysed by homoserine dehydrogenase: LXM64_11545. Alternatively: L-Homoserine + NADP+ <=> L-Aspartate 4-semialdehyde + NADPH + H+ (R01775, EC 1.1.1.3). Catalysed by homoserine dehydrogenase: LXM64_11545.
(4) L-Homoserine <=> O-Succinyl-L-homoserine. Succinyl-CoA + L-Homoserine <=> CoA + O-Succinyl-L-homoserine (R01777, EC 2.3.1.46). Catalysed by homoserine O-acetyltransferase/O-succinyltransferase: LXM64_11720.
(5) O-Succinyl-L-homoserine <=> L-Cystathionine. O-Succinyl-L-homoserine + L-Cysteine <=> L-Cystathionine + Succinate (R03260, EC 2.5.1.48). Catalysed by cystathionine gamma-synthase: LXM64_13480.
(6) From the product of step 3: L-Homoserine <=> O-Phospho-L-homoserine. ATP + L-Homoserine <=> ADP + O-Phospho-L-homoserine (R01771, EC 2.7.1.39). Catalysed by homoserine kinase: thrB (LXM64_11535).
(7) O-Phospho-L-homoserine <=> L-Cystathionine. Reaction R13363.
(8) L-Cystathionine <=> L-Homocysteine. L-Cystathionine + H2O <=> L-Homocysteine + Ammonia + Pyruvate (R01286, EC 4.4.1.13). Catalysed by cysteine-S-conjugate beta-lyase: LXM64_00475, LXM64_08205, LXM64_13450.
(9) L-Homocysteine <=> L-Methionine. 5-Methyltetrahydropteroyltri-L-glutamate + L-Homocysteine <=> Tetrahydropteroyltri-L-glutamate + L-Methionine (R04405, EC 2.1.1.14). Catalysed by 5-methyltetrahydropteroyltriglutamate--homocysteine methyltransferase: LXM64_03710.

C5 isoprenoid biosynthesis, non-mevalonate pathway (module M00096, complete in this genome):
(1) D-Glyceraldehyde 3-phosphate + Pyruvate <=> 1-Deoxy-D-xylulose 5-phosphate. Pyruvate + D-Glyceraldehyde 3-phosphate <=> 1-Deoxy-D-xylulose 5-phosphate + CO2 (R05636, EC 2.2.1.7). Catalysed by 1-deoxy-D-xylulose-5-phosphate synthase: dxs (LXM64_08995).
(2) 1-Deoxy-D-xylulose 5-phosphate <=> 2-C-Methyl-D-erythritol 4-phosphate. 2-C-Methyl-D-erythritol 4-phosphate + NADP+ <=> 1-Deoxy-D-xylulose 5-phosphate + NADPH + H+ (R05688, EC 1.1.1.267). Catalysed by 1-deoxy-D-xylulose-5-phosphate reductoisomerase: dxr (LXM64_11360).
(3) 2-C-Methyl-D-erythritol 4-phosphate <=> 4-(Cytidine 5'-diphospho)-2-C-methyl-D-erythritol. 2-C-Methyl-D-erythritol 4-phosphate + CTP <=> 4-(Cytidine 5'-diphospho)-2-C-methyl-D-erythritol + Diphosphate (R05633, EC 2.7.7.60). Catalysed by 2-C-methyl-D-erythritol 4-phosphate cytidylyltransferase / 2-C-methyl-D-erythritol 2,4-cyclodiphosphate synthase: ispD (LXM64_04920).
(4) 4-(Cytidine 5'-diphospho)-2-C-methyl-D-erythritol <=> 2-Phospho-4-(cytidine 5'-diphospho)-2-C-methyl-D-erythritol. 4-(Cytidine 5'-diphospho)-2-C-methyl-D-erythritol + ATP <=> 2-Phospho-4-(cytidine 5'-diphospho)-2-C-methyl-D-erythritol + ADP (R05634, EC 2.7.1.148). Catalysed by 4-diphosphocytidyl-2-C-methyl-D-erythritol kinase: LXM64_05670.
(5) 2-Phospho-4-(cytidine 5'-diphospho)-2-C-methyl-D-erythritol <=> 2-C-Methyl-D-erythritol 2,4-cyclodiphosphate. 2-Phospho-4-(cytidine 5'-diphospho)-2-C-methyl-D-erythritol <=> 2-C-Methyl-D-erythritol 2,4-cyclodiphosphate + CMP (R05637, EC 4.6.1.12). Catalysed by 2-C-methyl-D-erythritol 4-phosphate cytidylyltransferase / 2-C-methyl-D-erythritol 2,4-cyclodiphosphate synthase: ispD.
(6) 2-C-Methyl-D-erythritol 2,4-cyclodiphosphate <=> 1-Hydroxy-2-methyl-2-butenyl 4-diphosphate. 2-C-Methyl-D-erythritol 2,4-cyclodiphosphate + 2 Reduced ferredoxin <=> 1-Hydroxy-2-methyl-2-butenyl 4-diphosphate + H2O + 2 Oxidized ferredoxin (R08689, EC 1.17.7.1). Catalysed by (E)-4-hydroxy-3-methylbut-2-enyl-diphosphate synthase: ispG (LXM64_11330). Alternatively: 1-Hydroxy-2-methyl-2-butenyl 4-diphosphate + H2O + Oxidized flavodoxin <=> 2-C-Methyl-D-erythritol 2,4-cyclodiphosphate + Reduced flavodoxin (R10859, EC 1.17.7.3). Catalysed by (E)-4-hydroxy-3-methylbut-2-enyl-diphosphate synthase: ispG.
(7) 1-Hydroxy-2-methyl-2-butenyl 4-diphosphate <=> Isopentenyl diphosphate. 1-Hydroxy-2-methyl-2-butenyl 4-diphosphate + 2 Reduced ferredoxin + 2 H+ <=> Isopentenyl diphosphate + 2 Oxidized ferredoxin + H2O (R05884, EC 1.17.7.4). Catalysed by 4-hydroxy-3-methylbut-2-en-1-yl diphosphate reductase: LXM64_05990.
(8) Isopentenyl diphosphate <=> Dimethylallyl diphosphate (R01123, EC 5.3.3.2). Catalysed by isopentenyl-diphosphate Delta-isomerase: idi (LXM64_06620), fni (LXM64_08645).

Deoxyribonucleotide biosynthesis, ADP/GDP/CDP/UDP => dATP/dGTP/dCTP/dUTP (module M00053, complete in this genome):
(1) ADP <=> dADP. dADP + Thioredoxin disulfide + H2O <=> Thioredoxin + ADP (R02017, EC 1.17.4.1). Catalysed by ribonucleoside-diphosphate reductase alpha chain: nrdE (LXM64_05385); ribonucleoside-diphosphate reductase beta chain: nrdF (LXM64_05390).
(2) dADP <=> dATP. ATP + dADP <=> ADP + dATP (R01137, EC 2.7.4.6). Catalysed by nucleoside-diphosphate kinase: ndk (LXM64_09670).
(3) New starting compound: GDP <=> dGDP. dGDP + Thioredoxin disulfide + H2O <=> GDP + Thioredoxin (R02019, EC 1.17.4.1). Catalysed by ribonucleoside-diphosphate reductase alpha chain: nrdE; ribonucleoside-diphosphate reductase beta chain: nrdF.
(4) dGDP <=> dGTP. ATP + dGDP <=> ADP + dGTP (R01857, EC 2.7.4.6). Catalysed by nucleoside-diphosphate kinase: ndk.
(5) New starting compound: CDP <=> dCDP. dCDP + Thioredoxin disulfide + H2O <=> Thioredoxin + CDP (R02024, EC 1.17.4.1). Catalysed by ribonucleoside-diphosphate reductase alpha chain: nrdE; ribonucleoside-diphosphate reductase beta chain: nrdF.
(6) dCDP <=> dCTP. ATP + dCDP <=> ADP + dCTP (R02326, EC 2.7.4.6). Catalysed by nucleoside-diphosphate kinase: ndk.
(7) New starting compound: UDP <=> dUDP. dUDP + Thioredoxin disulfide + H2O <=> Thioredoxin + UDP (R02018, EC 1.17.4.1). Catalysed by ribonucleoside-diphosphate reductase alpha chain: nrdE; ribonucleoside-diphosphate reductase beta chain: nrdF.
(8) dUDP <=> dUTP. ATP + dUDP <=> ADP + dUTP (R02331, EC 2.7.4.6). Catalysed by nucleoside-diphosphate kinase: ndk.

C5 isoprenoid biosynthesis, mevalonate pathway (module M00095, complete in this genome):
(1) Acetyl-CoA <=> Acetoacetyl-CoA. 2 Acetyl-CoA <=> CoA + Acetoacetyl-CoA (R00238, EC 2.3.1.16, 2.3.1.9). Catalysed by acetyl-CoA C-acetyltransferase: LXM64_07140, LXM64_10730; acetyl-CoA acyltransferase: LXM64_08985, LXM64_14170.
